Nucleotide Metabolism in an organism or community that the file does not name
Subsystem of SRR9206196.asm1 (Gibbons-Lab/2021_microbiome_course_data), a genome-scale metabolic model of an organism or community that the file does not name. It holds 46 reactions and 18 genes.
The model file names no subsystems; reactions are grouped by the subsystem or pathway that their identifiers have in BiGG, VMH, KEGG or MetaCyc, so a group may be only a fragment of its pathway.

reaction | equation | compartment | EC | gene rule | PMID
ADK2: Adenylate kinase (Inorganic triphosphate) | AMP + Inorganic triphosphate ⇌ ADP + Diphosphate | cytosol | 2.7.4.3 | k141_251_351 | -
ADK2_1: Adenylate kinase (Inorganic triphosphate) | AMP + Inorganic triphosphate ⇌ ADP + Diphosphate | cytosol | - | k141_251_351 | -
AIRC4: NCAIR synthetase and NCAIR mutase | 5-amino-1-(5-phospho-D-ribosyl)imidazole + ATP + Bicarbonate → 5-amino-1-(5-phospho-D-ribosyl)imidazole-4-carboxylate + ADP + H+ + Phosphate | cytosol | - | k141_73_13 and k141_73_14 | -
ASPCT_2: Aspartate carbamoyltransferase | L-Aspartate + Carbamoyl phosphate → N-Carbamoyl-L-aspartate + H+ + Phosphate | cytosol | - | k141_28_190 | -
CDDTPP: DTTP cytidine 5'-phosphotransferase | Cytidine + DTTP ⇌ CMP + DTDP + H+ | cytosol | - | k141_276_32 | -
CMPDAi: CMP deaminase | CMP + H2O + H+ → Ammonium + UMP | cytosol | 3.5.4.12 | k141_85_27 | -
CTPS1: CTP synthase  NH3 | ATP + Ammonium + UTP → ADP + CTP + 2 H+ + Phosphate | cytosol | 6.3.4.2 | k141_65_67 | -
CYTDK1_1: Cytidine kinase (ATP) | ATP + Cytidine → ADP + CMP + H+ | cytosol | - | k141_276_32 | -
CYTDK2_1: Cytidine kinase (GTP) | Cytidine + GTP → CMP + GDP + H+ | cytosol | - | k141_276_32 | -
CYTK11_1: Cytidylate kinase (dCMP,dGTP) | Cytidine + DGTP ⇌ CMP + DGDP + H+ | cytosol | - | k141_276_32 | -
DACTPP: DATP cytidine 5'-phosphotransferase | Cytidine + DATP → CMP + DADP + H+ | cytosol | - | k141_276_32 | -
DADNK_1: Deoxyadenosine kinase | ATP + Deoxyadenosine → ADP + DAMP + H+ | cytosol | - | k141_65_38 | -
DAUPP: DATP uridine 5'-phosphotransferase | DATP + Uridine → DADP + UMP + H+ | cytosol | - | k141_276_32 | -
DCPP: DCTP cytidine 5'-phosphotransferase | Cytidine + DCTP → CMP + DCDP + H+ | cytosol | - | k141_276_32 | -
DGNSK_1: ATP deoxyguanosine 5'-phosphotransferase | ATP + Deoxyguanosine → ADP + DGMP + H+ | cytosol | - | k141_65_38 | -
DGUPP: DGTP uridine 5'-phosphotransferase | DGTP + Uridine → DGDP + UMP + H+ | cytosol | - | k141_276_32 | -
DHORD6: Dihydoorotic acid dehydrogenase NAD | (S)-Dihydroorotate + NAD+ → H+ + NADH + Orotate | cytosol | - | k141_28_43 or (k141_28_184 and k141_28_185) | -
DTUPP: DTTP uridine 5'-phosphotransferase | DTTP + Uridine → DTDP + UMP + H+ | cytosol | - | k141_276_32 | -
DUCYTP: DUTP cytidine 5'-phosphotransferase | Cytidine + DUTP → CMP + DUDP + H+ | cytosol | - | k141_276_32 | -
DUUPP: DUTP uridine 5'-phosphotransferase | DUTP + Uridine → DUDP + UMP + H+ | cytosol | - | k141_276_32 | -
GLUTRS_3: Glutamyl-tRNA synthetase | ATP + L-Glutamate + TRNA (Glu) → AMP + L-Glutamyl-tRNA(Glu) + Diphosphate | cytosol | - | k141_85_140 | -
MCSNAH: 5-Methylcytosine aminohydrolase | 5-Methylcytosine + H2O + H+ → Ammonium + Thymine | cytosol | 3.5.4.1 | k141_318_7 | -
NTPP10_1: Nucleoside triphosphate pyrophosphorylase (ditp) | DITP(4-) + H2O → DIMP C10H12N4O7P + Diphosphate + H+ | cytosol | - | k141_271_102 | -
NTPP11_1: Nucleoside triphosphate pyrophosphorylase (xtp) | H2O + XTP → Diphosphate + Xanthosine 5'-phosphate + H+ | cytosol | - | k141_271_102 | -
NTPP1_1: Nucleoside triphosphate pyrophosphorylase (dgtp) | DGTP + H2O → DGMP + Diphosphate + H+ | cytosol | - | k141_271_102 | -
NTPP2_1: Nucleoside triphosphate pyrophosphorylase (gtp) | GTP + H2O → GMP + Diphosphate + H+ | cytosol | - | k141_271_102 | -
NTPP8_1: Nucleoside triphosphate pyrophosphorylase (utp) | H2O + UTP → Diphosphate + UMP + H+ | cytosol | - | k141_271_102 | -
NTPP9_1: Nucleoside triphosphate pyrophosphorylase (itp) | H2O + ITP → IMP + Diphosphate + H+ | cytosol | - | k141_271_102 | -
PUNP1_1: Purine-nucleoside phosphorylase (Adenosine) | Adenosine + Phosphate ⇌ Adenine + Alpha-D-Ribose 1-phosphate | cytosol | - | k141_324_23 | -
PUNP2_1: Purine-nucleoside phosphorylase (Deoxyadenosine) | Deoxyadenosine + Phosphate ⇌ 2-Deoxy-D-ribose 1-phosphate + Adenine | cytosol | - | k141_324_23 | -
DURIPP_1: Deoxyuridine phosphorylase | Deoxyuridine + Phosphate ⇌ 2-Deoxy-D-ribose 1-phosphate + Uracil | cytosol | - | k141_324_23 | -
PUNP4_1: Purine-nucleoside phosphorylase (Deoxyguanosine) | Deoxyguanosine + Phosphate ⇌ 2-Deoxy-D-ribose 1-phosphate + Guanine | cytosol | - | k141_324_23 | -
PUNP6_1: Purine-nucleoside phosphorylase (Deoxyinosine) | Deoxyinosine + Phosphate ⇌ 2-Deoxy-D-ribose 1-phosphate + Hypoxanthine | cytosol | - | k141_324_23 | -
PUNP5_1: Purine-nucleoside phosphorylase (Inosine) | Inosine + Phosphate ⇌ Hypoxanthine + Alpha-D-Ribose 1-phosphate | cytosol | - | k141_324_23 | -
PUNP7_1: Purine-nucleoside phosphorylase (Xanthosine) | Phosphate + Xanthosine ⇌ Alpha-D-Ribose 1-phosphate + Xanthine | cytosol | - | k141_324_23 | -
PUNP3_1: Purine-nucleoside phosphorylase (Guanosine) | Guanosine + Phosphate → Guanine + Alpha-D-Ribose 1-phosphate | cytosol | - | k141_324_23 | -
TMDK1_1: Thymidine kinase (ATP:thymidine) | ATP + Thymidine → ADP + DTMP + H+ | cytosol | - | k141_251_98 | -
UCPP: UTP cytidine 5'-phosphotransferase | Cytidine + UTP → CMP + UDP + H+ | cytosol | - | k141_276_32 | -
UDCTPP: DCTP uridine 5'-phosphotransferase | DCTP + Uridine → DCDP + UMP + H+ | cytosol | - | k141_276_32 | -
UDUPP: UTP uridine 5'-phosphotransferase | Uridine + UTP → UDP + UMP + H+ | cytosol | - | k141_276_32 | -
URIK1_1: Uridine kinase (ATP:Uridine) | ATP + Uridine → ADP + UMP + H+ | cytosol | - | k141_276_32 | -
URIK2_1: Uridine kinase (GTP:Uridine) | GTP + Uridine → GDP + UMP + H+ | cytosol | - | k141_276_32 | -
URIK3_1: Uridine kinase (ITP:Uridine) | ITP + Uridine → IDP + UMP + H+ | cytosol | - | k141_276_32 | -
UUPP: ITP cytidine 5'-phosphotransferase | Cytidine + ITP → CMP + IDP + H+ | cytosol | - | k141_251_43 | -
DURIK1_1: Deoxyuridine kinase (ATP:Deoxyuridine) | ATP + Deoxyuridine → ADP + DUMP + H+ | cytosol | - | k141_251_98 | -
NTD1_1: 5'-nucleotidase (dUMP) | DUMP + H2O → Deoxyuridine + Phosphate | cytosol | - | k141_251_344 or k141_251_98 | -

Genes: k141_251_351, k141_73_13, k141_73_14, k141_28_190, k141_276_32, k141_85_27, k141_65_67, k141_65_38, k141_28_43, k141_28_184, k141_28_185, k141_251_98, k141_324_23, k141_85_140, k141_318_7, k141_251_344, k141_271_102, k141_251_43